De Novo Triacylglycerol Biosynthesis TG(15:0/20:4(5Z,8Z,11Z,14Z)/24:0) (SMP0017359, PW018234)

Organism: Homo sapiens
Category: Metabolic

Reactions:
1. NADH + Dihydroxyacetone phosphate + Hydrogen Ion => NAD + Glycerol 3-phosphate; enzyme: Glycerol-3-phosphate dehydrogenase [NAD(+)], cytoplasmic (GPD1)
2. Pentadecanoyl-CoA + Glycerol 3-phosphate => Coenzyme A + LPA(15:0/0:0); enzyme: Glycerol-3-phosphate acyltransferase 1, mitochondrial (GPAM)
3. Arachidonyl-CoA + LPA(15:0/0:0) => Coenzyme A + PA(15:0/20:4(5Z,8Z,11Z,14Z)); enzyme: 1-acyl-sn-glycerol-3-phosphate acyltransferase alpha (AGPAT1)
4. Water + PA(15:0/20:4(5Z,8Z,11Z,14Z)) => DG(15:0/20:4(5Z,8Z,11Z,14Z)/0:0) + Phosphate; enzyme: Phosphatidate phosphatase LPIN1 (LPIN1)
5. DG(15:0/20:4(5Z,8Z,11Z,14Z)/0:0) + Tetracosanoyl-CoA => Coenzyme A + TG(15:0/20:4(5Z,8Z,11Z,14Z)/24:0); enzyme: Diacylglycerol O-acyltransferase 1 (DGAT1)

Linked pathways:
Glycolysis via Dihydroxyacetone phosphate

Proteins:
Glycerol-3-phosphate acyltransferase 1, mitochondrial (GPAM, Q9HCL2); Glycerol-3-phosphate dehydrogenase [NAD(+)], cytoplasmic (GPD1, P21695); 1-acyl-sn-glycerol-3-phosphate acyltransferase alpha (AGPAT1, Q99943); Diacylglycerol O-acyltransferase 1 (DGAT1, O75907); Phosphatidate phosphatase LPIN1 (LPIN1, Q14693)

Metabolites:
Arachidonyl-CoA; Coenzyme A; DG(15:0/20:4(5Z,8Z,11Z,14Z)/0:0); Dihydroxyacetone phosphate; Glycerol 3-phosphate; Hydrogen Ion; LPA(15:0/0:0); NAD; NADH; PA(15:0/20:4(5Z,8Z,11Z,14Z)); Pentadecanoyl-CoA; Phosphate; TG(15:0/20:4(5Z,8Z,11Z,14Z)/24:0); Tetracosanoyl-CoA; Water

Description:
A triglyceride (TG, triacylglycerol, TAG, or triacylglyceride) is an ester derived from glycerol and three fatty acids. Triglycerides are the main constituents of body fat in humans and other animals, as well as vegetable fat. They are also present in the blood to enable the bidirectional transference of adipose fat and blood glucose from the liver, and are a major component of human skin oils. (Wikipedia) De novo biosynthesis of triglycerides is also known as the phosphatidic acid pathway, and it is mainly associated with the liver and adipose tissue. All membrane-localized enzymes are coloured dark green in the image. First, dihydroxyacetone phosphate (or glycerone phosphate) from glycolysis is used by the cytosolic enzyme glycerol-3-phosphate dehydrogenase [NAD(+)] to synthesize sn-glycerol 3-phosphate. Second, the mitochondrial outer membrane enzyme glycerol-3-phosphate acyltransferase esterifies an acyl-group to the sn-1 position of sn-glycerol 3-phosphate to form 1-acyl-sn-glycerol 3-phosphate (lysophosphatidic acid or LPA). The next three steps are localized to the endoplasmic reticulum membrane. The enzyme 1-acyl-sn-glycerol-3-phosphate acyltransferase converts LPA into phosphatidic acid (1,2-diacyl-sn-glycerol 3-phosphate) by esterifying an acyl-group to the sn-2 position of the glycerol backbone. Next, magnesium-dependent phosphatidate phosphatase catalyzes the conversion of phosphatidic acid into diacylglycerol. Last, the enzyme diacylglycerol O-acyltransferase synthesizes triacylglycerol from diacylglycerol and a fatty acyl-CoA.

References:
PMID 18238778, PMID 21873652, PMID 16214399, PMID 8944226, PMID 24549054, PMID 7772607, PMID 14702039, PMID 17974005